Iron uptake and metabolism in an organism or community that the file does not name
Subsystem of SRR9222405.asm1 (Gibbons-Lab/2021_microbiome_course_data), a genome-scale metabolic model of an organism or community that the file does not name. It holds 9 reactions and 9 genes.
The model file names no subsystems; reactions are grouped by the subsystem or pathway that their identifiers have in BiGG, VMH, KEGG or MetaCyc, so a group may be only a fragment of its pathway.

reaction | equation | compartment | EC | gene rule | PMID
ASP3H: L Aspartate 3 hydroxylase | 2-Oxoglutarate + L-Aspartate + O2 => Erythro 3 HydroxyL aspartate + CO2 + Succinate | cytosol | - | - | -
FBACS: Ferribactin synthase  P putida specific | L-2,4-Diaminobutanoate + Erythro 3 HydroxyL aspartate + L-Aspartate + Glycine + N5 hydroxyL ornithine + Ornithine + L-Serine + H+ => Ferribactin Pputida KT2440 specific + 6 H2O | cytosol | - | k141_50_5 | -
FE3DCIT2abcpp: Iron transport from ferric dicitrate via ABC system  periplasm | ATP [cytosol] + Fe(III)dicitrate [periplasm] + H2O [cytosol] => ADP [cytosol] + Fe(III)dicitrate [cytosol] + H+ [cytosol] + Phosphate [cytosol] | several | - | k141_33_7 or (k141_111_7 and k141_324_36) | -
FE3DCITCH: Ferric dicitrate chelation | 2 Citrate + Iron (Fe3+) <=> Fe(III)dicitrate | cytosol | - | none (spontaneous) | -
ORN5O: L ornithine 5 monooxygenase | NADH + O2 + Ornithine => H2O + N5 hydroxyL ornithine + NAD+ | cytosol | - | - | -
PYOVDM1: Pyoverdine maduration I | Ferribactin Pputida KT2440 specific => Pyoverdine precursor I | periplasm | - | k141_30_4 | -
PYOVDM2: Pyoverdine maduration 2 | Pyoverdine precursor I => Pyoverdine P putida specific | periplasm | - | k141_434_43 | -
PYOVD2tex: Pyoverdine export system | ATP [cytosol] + H2O [cytosol] + Pyoverdine P putida specific [periplasm] => ADP [cytosol] + H+ [cytosol] + Phosphate [cytosol] + Pyoverdine P putida specific [extracellular space] | several | - | k141_41_7 and k141_526_151 and k141_92_19 | -
FE3PYOVDL2: Ferripyoverdine complex formation  P putida KT2440 specific | Iron (Fe3+) + Pyoverdine P putida specific <=> Ferrypyoverdine P putida KT2440 specific | extracellular space | - | none (spontaneous) | -

Genes: k141_50_5, k141_33_7, k141_111_7, k141_324_36, k141_41_7, k141_526_151, k141_92_19, k141_30_4, k141_434_43